1196172.3 (emmamglass/PATHGENN): Valine, leucine and isoleucine degradation
Organism: Listeria monocytogenes serotype 4b str. 02-1289
14 reactions and 11 genes.
The model file names no subsystems; reactions are grouped by the subsystem or pathway that their identifiers have in BiGG, VMH, KEGG or MetaCyc, so a group may be only a fragment of its pathway.
The model names genes by KEGG entries, such as rhj:HZY79_16025. These are probably homologs, not this organism's own genes.

reaction | equation | compartment | EC | gene rule | PMID
rxn35544_c: 3-Hydroxy-2-methylpropanoate:NAD+ oxidoreductase | (2R)-3-hydroxy-2-methylpropanoate + NAD <-> (2S)-2-methyl-3-oxopropanoate + NADH + H+ | cytosol | 1.1.1.31, 1.1.1.35 | rhj:HZY79_16025 or lmf:LMOf2365_1026 or agg:C1N71_08175 | -
rxn35548_c: Methylmalonate-Semialdehyde Dehydrogenase (Acylating) | NAD + CoA + (2S)-2-methyl-3-oxopropanoate <-> NADH + CO2 + Propionyl-CoA | cytosol | 1.2.1.27 | lmf:LMOf2365_0395 | -
rxn38055_c: Valine Transaminase | L-Valine + 2-Oxoglutarate <-> L-Glutamate + 3-Methyl-2-oxobutanoate | cytosol | 2.6.1.42, 2.6.1.6 | lmf:LMOf2365_0999 | -
rxn38053_c: Isoleucine Transaminase | L-Isoleucine + 2-Oxoglutarate <-> 3MOP + L-Glutamate | cytosol | 2.6.1.42 | lmf:LMOf2365_0999 | -
rxn38054_c: BRANCHED-CHAINAMINOTRANSFERLEU-RXN | L-Leucine + 2-Oxoglutarate <-> 4MOP + L-Glutamate | cytosol | 2.6.1.42, 2.6.1.6, 2.6.1.67 | lmf:LMOf2365_0999 | -
rxn35554_c: 3-methyl-2-oxobutanoate dehydrogenase, 4-Methyl-2-oxopentanoate transforming | TPP + H+ + 4MOP <-> 3-Methyl-1-hydroxybutyl-TPP + CO2 | cytosol | 1.2.4.4 | sta:STHERM_c19760 or lmf:LMOf2365_1389 or lmf:LMOf2365_1390 | -
rxn35553_c: 3-methyl-2-oxobutanoate dehydrogenase, 3-Methyl-2-oxopentanoate transforming | TPP + H+ + 3MOP <-> 2-Methyl-1-hydroxybutyl-TPP + CO2 | cytosol | 1.2.4.4 | sta:STHERM_c19760 or lmf:LMOf2365_1389 or lmf:LMOf2365_1390 | -
rxn35549_c: 3-methyl-2-oxobutanoate dehydrogenase | TPP + H+ + 3-Methyl-2-oxobutanoate <-> CO2 + 2-Methyl-1-hydroxypropyl-TPP | cytosol | 1.2.4.4 | sta:STHERM_c19760 or lmf:LMOf2365_1389 or lmf:LMOf2365_1390 | -
rxn35551_c: 3-methyl-2-oxobutanoate dehydrogenase, 2-Methyl-1-hydroxypropyl-ThPP transforming | 2-Methyl-1-hydroxypropyl-TPP + Lipoamide <-> TPP + S-(2-Methylpropionyl)-dihydrolipoamide | cytosol | 1.2.4.4 | sta:STHERM_c19760 or lmf:LMOf2365_1389 or lmf:LMOf2365_1390 | -
rxn35538_c: Dihydrolipoyllysine-Residue (2-Methylpropanoyl)Transferase, Isobutyryl-Coa Forming | CoA + S-(2-Methylpropionyl)-dihydrolipoamide <-> Isobutyryl-CoA + Dihydrolipoamide | cytosol | 2.3.1.168 | lmf:LMOf2365_1391 | -
rxn20202_c: (R)-Methylmalonyl-Coa Coa-Carbonylmutase | L-methylmalonyl-CoA <-> Succinyl-CoA | cytosol | 5.4.99.2 | lis:LIL_20263 | -
rxn02949_c: (S)-3-Hydroxyisobutyryl-CoA hydro-lyase | Methacrylyl-CoA + H2O <-> (S)-3-Hydroxyisobutyryl-CoA | cytosol | 4.2.1.17 | dex:HWD60_13890 | -
rxn35541_c: Enoyl-Coa Hydratase, 3-Hydroxyisovaleryl-Coa Forming | Dimethylacryloyl-CoA + H2O <-> 3-Hydroxyisovaleryl-CoA | cytosol | 4.2.1.17 | dex:HWD60_13890 | -
rxn37861_c: Unsaturated Acyl-Coa Hydratase | 2-methyl-3-hydroxy-butyryl-CoA <-> Tiglyl-CoA + H2O | cytosol | 4.2.1.17 | dex:HWD60_13890 | -

Genes: rhj:HZY79_16025, lmf:LMOf2365_1026, agg:C1N71_08175, lmf:LMOf2365_0999, sta:STHERM_c19760, lmf:LMOf2365_1389, lmf:LMOf2365_1390, lis:LIL_20263, lmf:LMOf2365_0395, dex:HWD60_13890, lmf:LMOf2365_1391